A KEGG organism pathway
Organism: Mycobacterium tuberculosis KZN 4207 (Prokaryotes > Bacteria > Actinomycetota > Mycobacterium)
The steps and any description are KEGG's general ones. This genome's genes are matched to them by orthology.

Reactions:
Chorismate <=> Isochorismate (R01717, EC 5.4.4.2). Catalysed by isochorismate synthase: TBSG_03283.
2,3-Dihydroxybenzoate => Enterochelin. 6 ATP + 3 2,3-Dihydroxybenzoate + 3 L-Serine <=> Enterochelin + 6 AMP + 6 Diphosphate (R07644, EC 6.3.2.14). Catalysed by enterobactin synthetase component D / holo-[acyl-carrier protein] synthase: TBSG_01189.
Isochorismate => Salicylate. Isochorismate <=> Salicylate + Pyruvate (R06602, EC 4.2.99.21). Catalysed by salicylate synthetase: TBSG_01599.

Other genes on the map:
TBSG_01601: bifunctional salicyl-AMP ligase/salicyl-S-arcp synthetase mbtA [K04787; EC 6.3.2.-]
TBSG_01602: phenyloxazoline synthase mbtB [K04788]
TBSG_01605: peptide synthetase mbtE [K04789]
TBSG_01603: polyketide synthetase mbtC [K04790]
TBSG_01604: polyketide synthetase mbtD [K04791]
TBSG_01606: peptide synthetase mbtF [K04792]
TBSG_01607: lysine-N-oxygenase mbtG [K04793]

Name of this pathway: Biosynthesis of siderophore group nonribosomal peptides - Mycobacterium tuberculosis KZN 4207
KEGG pathway mtk01053
Class: Metabolism > Metabolism of terpenoids and polyketides
